Gut microbiome atlas model msp_0265: Phenylalanine metabolism
Organism: Faecalibacterium prausnitzii 7 (metagenomic species pangenome msp_0265)
6 reactions.
The model file names no subsystems; reactions are grouped by the subsystem or pathway that their identifiers have in BiGG, VMH, KEGG or MetaCyc, so a group may be only a fragment of its pathway.

1. acetaldehyde:NAD+ oxidoreductase (CoA-acetylating), EC 1.2.1.10
   NAD + CoA + Acetaldehyde -> NADH + Acetyl-CoA + H+  (cytosol)

2. L-Phenylalanine:2-oxoglutarate aminotransferase, EC 2.6.1.1, 2.6.1.1, 2.6.1.9, 2.6.1.5, 2.6.1.57, 2.6.1.58, 2.6.1.9
   2-Oxoglutarate + L-Phenylalanine <-> L-Glutamate + Phenylpyruvate  (cytosol)

3. N-Benzoylglycine amidohydrolase, EC 3.5.1.32
   H2O + Hippurate <-> Glycine + Benzoate  (cytosol)

4. Phenylacetate:CoA ligase, EC 6.2.1.30
   ATP + CoA + PACT -> PPi + AMP + Phenylacetyl-CoA  (cytosol)

5. 2-hydroxy-6-ketonona-2,4-dienedioic acid hydrolase, EC 3.7.1.-
   H2O + 2-Hydroxy-6-oxonona-2,4-diene-1,9-dioate -> Succinate + H+ + Oxopent-4-enoate  (cytosol)

6. 2-hydroxy-6-ketononotrienedioate hydrolase, EC 3.7.1.-
   H2O + 2-Hydroxy-6-ketononatrienedioate -> H+ + Fumarate + Oxopent-4-enoate  (cytosol)